Pentose phosphate pathway in an organism or community that the file does not name
Subsystem of SRR9205927.asm1 (Gibbons-Lab/2021_microbiome_course_data), a genome-scale metabolic model of an organism or community that the file does not name. It holds 15 reactions and 18 genes.
The model file names no subsystems; reactions are grouped by the subsystem or pathway that their identifiers have in BiGG, VMH, KEGG or MetaCyc, so a group may be only a fragment of its pathway.

reaction | equation | compartment | EC | gene rule | PMID
Glucose 6-phosphate dehydrogenase | D-Glucose 6-phosphate + NADP+ <=> 6-phospho-D-glucono-1,5-lactone + H+ + NADPH | cytosol | 1.1.1.363, 1.1.1.49 | k141_31_52 | -
6-phosphogluconolactonase | 6-phospho-D-glucono-1,5-lactone + H2O => 6-Phospho-D-gluconate + H+ | cytosol | 3.1.1.31 | k141_108_11 or k141_31_52 or k141_31_53 or k141_53_121 or k141_61_86 | -
6-phosphogluconate dehydratase | 6-Phospho-D-gluconate => 2-Dehydro-3-deoxy-D-gluconate 6-phosphate + H2O | cytosol | 4.2.1.12 | k141_23_57 | -
2-dehydro-3-deoxy-phosphogluconate aldolase | 2-Dehydro-3-deoxy-D-gluconate 6-phosphate => Glyceraldehyde 3-phosphate + Pyruvate | cytosol | 4.1.2.14, 4.1.2.55 | k141_13_4 | -
Transaldolase | Glyceraldehyde 3-phosphate + Sedoheptulose 7-phosphate <=> D-Erythrose 4-phosphate + D-Fructose 6-phosphate | cytosol | 2.2.1.2 | k141_89_3 | -
Sedoheptulose 1,7-bisphosphate D-glyceraldehyde-3-phosphate-lyase | Sedoheptulose 1,7-bisphosphate <=> Dihydroxyacetone phosphate + D-Erythrose 4-phosphate | cytosol | 4.1.2.13 | k141_91_32 | -
Transketolase | D-Erythrose 4-phosphate + D-Xylulose 5-phosphate <=> D-Fructose 6-phosphate + Glyceraldehyde 3-phosphate | cytosol | 2.2.1.1 | k141_25_64 | -
Transketolase | Alpha-D-Ribose 5-phosphate + D-Xylulose 5-phosphate <=> Glyceraldehyde 3-phosphate + Sedoheptulose 7-phosphate | cytosol | 2.2.1.1 | k141_25_64 | -
Phosphofructokinase (s7p) | ATP + Sedoheptulose 7-phosphate => ADP + H+ + Sedoheptulose 1,7-bisphosphate | cytosol | 2.7.1.11 | k141_118_62 or k141_23_72 | -
Sedoheptulose-bisphosphatase | H2O + Sedoheptulose 1,7-bisphosphate => Phosphate + Sedoheptulose 7-phosphate | cytosol | 3.1.3.11, 3.1.3.37 | k141_31_45 | -
Phosphogluconate dehydrogenase | 6-Phospho-D-gluconate + NADP+ => CO2 + NADPH + D-Ribulose 5-phosphate | cytosol | 1.1.1.351, 1.1.1.44 | k141_31_51 | -
Ribulose 5-phosphate 3-epimerase | D-Ribulose 5-phosphate <=> D-Xylulose 5-phosphate | cytosol | 5.1.3.1 | k141_55_11 | -
Ribose-5-phosphate isomerase | Alpha-D-Ribose 5-phosphate <=> D-Ribulose 5-phosphate | cytosol | 5.3.1.6 | k141_23_275 or k141_25_63 | -
Glucose 6 phosphate isomerase | D-Glucose 6-phosphate <=> Beta D glucose 6 phosphate | cytosol | 5.1.3.15, 5.3.1.9 | k141_23_12 | -
Beta-D-Glucose-6-phosphate NADP+ 1-oxoreductase | Beta D glucose 6 phosphate + NADP+ => 6-phospho-D-glucono-1,5-lactone + H+ + NADPH | cytosol | 1.1.1.363, 1.1.1.49 | k141_31_52 | -